Transport, extracellular in an organism or community that the file does not name (part 3 of 3)
Subsystem of Renz2020 - GEM of Human alveolar macrophage with SARS-CoV-2 (MSBIDynamics/HMPV-Host-VBOF), a genome-scale metabolic model of an organism or community that the file does not name. It holds 474 reactions.
The model file names no subsystems; reactions are grouped by the subsystem or pathway that their identifiers have in BiGG, VMH, KEGG or MetaCyc, so a group may be only a fragment of its pathway.

318. Retinol transport via faciliated diffusion
   All-trans-Retinol [extracellular] -> All-trans-Retinol [cytoplasm]
   MetaNetX MNXR104012

319. Riboflavin transport (ATP dependent)
   ATP [cytoplasm] + H2O [cytoplasm] + Riboflavin [extracellular] -> ADP [cytoplasm] + H+ [cytoplasm] + Phosphate [cytoplasm] + Riboflavin C17H20N4O6 [cytoplasm]
   MetaNetX MNXR104031

320. D-ribose transport via diffusion
   rib-D [extracellular] <-> rib-D [cytoplasm]
   MetaNetX MNXR104036

321. Ribose transport in via proton symporter
   H+ [extracellular] + rib-D [extracellular] -> H+ [cytoplasm] + rib-D [cytoplasm]
   MetaNetX MNXR104037

322. RTOTAL2 transport
   R total 2 position [extracellular] <-> R total 2 position [cytoplasm]
   Rhea 38881, 38882; MetaNetX MNXR127302

323. RTOTAL3 transport
   R total 3 position [extracellular] <-> R total 3 position [cytoplasm]
   Rhea 38881, 38882; MetaNetX MNXR127302

324. RTOTAL transport
   Rtotal c [extracellular] <-> Rtotal c [cytoplasm]
   Rhea 38881, 38882; MetaNetX MNXR127302

325. S2l2fn2m2masn transport, Golgi to extracellular
   PA6 [Golgi] -> PA6 [extracellular]
   MetaNetX MNXR104153

326. Sarcosine transport (extracellular to cytosol)
   Sarcosine [extracellular] -> Sarcosine [cytoplasm]
   MetaNetX MNXR104273

327. Selenate transport via sodium symport
   3 Sodium [extracellular] + Selenate [extracellular] <-> 3 Sodium [cytoplasm] + Selenate [cytoplasm]
   MetaNetX MNXR104326

328. Sphingosylphosphorylcholine transport (diffusion)
   Sphingosylphosphorylcholine (homo sapiens) [cytoplasm] <-> Sphingosylphosphorylcholine (homo sapiens) [extracellular]
   MetaNetX MNXR104479

329. Sph1p transport
   Sphinganine 1 phosphate [cytoplasm] <-> Sphinganine 1 phosphate [extracellular]
   Rhea 38674, 38672; MetaNetX MNXR104482

330. Sphingosine-1-phosphate transport
   Sphingosine 1-phosphate [cytoplasm] <-> Sphingosine 1-phosphate [extracellular]
   MetaNetX MNXR104490

331. Serotonin uniport
   Serotonin [extracellular] <-> Serotonin [cytoplasm]
   MetaNetX MNXR104538

332. Fatty acid transport via diffusion
   Stearidonic acid C18:4, n-3 [extracellular] <-> Stearidonic acid C18:4, n-3 [cytoplasm]
   MetaNetX MNXR104604

333. Succinate transport via sodium symport
   2 Sodium [extracellular] + Succinate [extracellular] <-> 2 Sodium [cytoplasm] + Succinate [cytoplasm]
   MetaNetX MNXR104624

334. Succinate transport via sodium symport
   3 Sodium [extracellular] + Succinate [extracellular] <-> 3 Sodium [cytoplasm] + Succinate [cytoplasm]
   MetaNetX MNXR104625

335. Triacylglycerol Transport
   Triacylglycerol (homo sapiens) [extracellular] <-> Triacylglycerol (homo sapiens) [cytoplasm]
   MetaNetX MNXR104712

336. Thiocyanate transport via diffusion (cytosol to extracellular)
   Thiocyanate [cytoplasm] -> Thiocyanate [extracellular]
   MetaNetX MNXR104749

337. Bile acid intracellular transport
   Taurochenodeoxycholate [extracellular] <-> Taurochenodeoxycholate [cytoplasm]
   MetaNetX MNXR104750

338. Fatty acid transport via diffusion
   Tetracosahexaenoic acid, n-3 [extracellular] <-> Tetracosahexaenoic acid, n-3 [cytoplasm]
   MetaNetX MNXR104783

339. Fatty acid transport via diffusion
   Tetracosapentaenoic acid, n-3 [extracellular] <-> Tetracosapentaenoic acid, n-3 [cytoplasm]
   MetaNetX MNXR104787

340. Fatty acid transport via diffusion
   Tetracosapentaenoic acid, n-6 [extracellular] <-> Tetracosapentaenoic acid, n-6 [cytoplasm]
   MetaNetX MNXR104791

341. Fatty acid transport via diffusion
   Tetracosatetraenoic acid n-6 [extracellular] <-> Tetracosatetraenoic acid n-6 [cytoplasm]
   MetaNetX MNXR104795

342. Thymidine transport in via sodium symport
   Sodium [extracellular] + Thymidine [extracellular] -> Sodium [cytoplasm] + Thymidine [cytoplasm]
   MetaNetX MNXR104819

343. Thymidine transport (1:2 Na/Thymd cotransport)
   2 Sodium [extracellular] + Thymidine [extracellular] -> 2 Sodium [cytoplasm] + Thymidine [cytoplasm]
   MetaNetX MNXR104820

344. Thiamine transport in via proton  antiport
   H+ [cytoplasm] + Thiamin [extracellular] <-> Thiamin [cytoplasm] + H+ [extracellular]
   MetaNetX MNXR138864

345. Thymd transport
   Thymidine [extracellular] -> Thymidine [cytoplasm]
   MetaNetX MNXR104821

346. Thymine reversible transport via facilated diffusion
   Thymine [extracellular] <-> Thymine [cytoplasm]
   MetaNetX MNXR104853

347. Fatty acid transport via diffusion
   Timnodonic acid C20:5, n-3 [extracellular] <-> Timnodonic acid C20:5, n-3 [cytoplasm]
   MetaNetX MNXR104905

348. Triiodothyronine sulfate transport (diffusion)
   Triiodothyronine sulfate [cytoplasm] -> Triiodothyronine sulfate [extracellular]
   MetaNetX MNXR104936

349. L-tryptophan transport
   trp-L [extracellular] <-> trp-L [cytoplasm]
   MetaNetX MNXR104949

350. L-tryptophan transport in via sodium symport
   Sodium [extracellular] + trp-L [extracellular] -> Sodium [cytoplasm] + trp-L [cytoplasm]
   MetaNetX MNXR104951

351. Glucuronidated compound transport
   ATP [cytoplasm] + H2O [cytoplasm] + Testosterone 3-glucosiduronic acid [cytoplasm] -> ADP [cytoplasm] + H+ [cytoplasm] + Phosphate [cytoplasm] + Testosterone 3-glucosiduronic acid [extracellular]
   MetaNetX MNXR104955

352. Testosterone transport
   Tststerone c [extracellular] <-> Tststerone c [cytoplasm]
   MetaNetX MNXR104959

353. Thiosulfate transport via sodium symport
   3 Sodium [extracellular] + Thiosulfate [extracellular] <-> 3 Sodium [cytoplasm] + Thiosulfate [cytoplasm]
   MetaNetX MNXR104967

354. Fatty acid transport
   Tetradecanoate (n-C14:0) [extracellular] <-> Tetradecanoate (n-C14:0) [cytoplasm]
   MetaNetX MNXR99092

355. Thromboxane A2 transport
   Thromboxane A2 [extracellular] <-> Thromboxane A2 [cytoplasm]
   MetaNetX MNXR104980

356. Tyramine O-sulfate transport (diffusion)
   Tyramine O-sulfate [cytoplasm] -> Tyramine O-sulfate [extracellular]
   MetaNetX MNXR104983

357. L-tyrosine transport
   tyr-L [extracellular] <-> tyr-L [cytoplasm]
   MetaNetX MNXR105002

358. L-tyrosine transport in via sodium symport
   Sodium [extracellular] + tyr-L [extracellular] -> Sodium [cytoplasm] + tyr-L [cytoplasm]
   MetaNetX MNXR105004

359. Urate export from cytosol
   Urate [cytoplasm] -> Urate [extracellular]
   MetaNetX MNXR105145

360. Uracil transport via facilated diffusion
   Uracil [extracellular] <-> Uracil [cytoplasm]
   Rhea 27320, 28622; MetaNetX MNXR105147

361. Urea transport via facilitate diffusion
   Urea CH4N2O [extracellular] <-> Urea CH4N2O [cytoplasm]
   Rhea 32802, 32801; MetaNetX MNXR105156

362. Urea, water cotransport
   H2O [extracellular] + Urea CH4N2O [extracellular] <-> H2O [cytoplasm] + Urea CH4N2O [cytoplasm]
   Rhea 32802, 32801; MetaNetX MNXR105156

363. Uridine facilated transport in cytosol
   Uridine [extracellular] <-> Uridine [cytoplasm]
   MetaNetX MNXR105165

364. Uridine transport in via sodium symport
   Sodium [extracellular] + Uridine [extracellular] -> Sodium [cytoplasm] + Uridine [cytoplasm]
   MetaNetX MNXR105167

365. Uridine transport in via sodium symport (1:2)
   2 Sodium [extracellular] + Uridine [extracellular] -> 2 Sodium [cytoplasm] + Uridine [cytoplasm]
   MetaNetX MNXR105168

366. Fatty acid transport via diffusion
   Vaccenic acid [extracellular] <-> Vaccenic acid [cytoplasm]
   MetaNetX MNXR105180

367. L-valine transport in via sodium symport
   Sodium [extracellular] + val-L [extracellular] -> Sodium [cytoplasm] + val-L [cytoplasm]
   Rhea 29270, 29267; MetaNetX MNXR105189

368. L-valine transport via diffusion (extracellular to cytosol)
   val-L [extracellular] <-> val-L [cytoplasm]
   Rhea 29704, 29705; MetaNetX MNXR105190

369. Vitamin D2 release
   Vitamin D2; ergocalciferol [cytoplasm] -> Vitamin D2; ergocalciferol [extracellular]
   MetaNetX MNXR105201

370. Cholesterol ester transporter
   Cholesterol ester [extracellular] <-> Cholesterol ester [cytoplasm]
   MetaNetX MNXR105238

371. 24 trihydroxy cholesterol transport
   7-alpha,24(S)-Dihydroxycholesterol [cytoplasm] <-> 7-alpha,24(S)-Dihydroxycholesterol [extracellular]
   MetaNetX MNXR105239

372. 25 trihydroxy cholesterol transport
   7-alpha,25-Dihydroxycholesterol [cytoplasm] <-> 7-alpha,25-Dihydroxycholesterol [extracellular]
   MetaNetX MNXR105240

373. 27 trihydroxy cholesterol transport
   7-alpha,27-Dihydroxycholesterol [cytoplasm] <-> 7-alpha,27-Dihydroxycholesterol [extracellular]
   MetaNetX MNXR105241

374. Xylitol transport via passive diffusion
   Xylitol [extracellular] <-> Xylitol [cytoplasm]
   MetaNetX MNXR105264

375. Gamma-Tocopherol (Vit. E) transport
   yvite [extracellular] -> yvite [cytoplasm]
   MetaNetX MNXR105272

376. 25-hydroxyvitamin D2 transport from cytoplasm
   25-Hydroxyvitamin D2 [cytoplasm] -> 25-Hydroxyvitamin D2 [extracellular]
   MetaNetX MNXR94737

377. 25-hydroxyvitamin D2 transport in cytoplasm
   25-Hydroxyvitamin D2 [extracellular] -> 25-Hydroxyvitamin D2 [cytoplasm]
   MetaNetX MNXR94737

378. 25-hydroxyvitamin D3 transport from cytoplasm
   25-Hydroxyvitamin D3 [cytoplasm] -> 25-Hydroxyvitamin D3 [extracellular]
   MetaNetX MNXR94739

379. 25-hydroxyvitamin D3 transport in cytoplasm
   25-Hydroxyvitamin D3 [extracellular] -> 25-Hydroxyvitamin D3 [cytoplasm]
   MetaNetX MNXR94739

380. 4 aminobutyrate reversible transport in via proton symport
   4-Aminobutanoate [extracellular] + H+ [extracellular] <-> 4-Aminobutanoate [cytoplasm] + H+ [cytoplasm]
   Rhea 28915, 28916; MetaNetX MNXR94994

381. GABA secretion via secretory vesicle (ATP driven)
   3 4-Aminobutanoate [cytoplasm] + ATP [cytoplasm] + H2O [cytoplasm] -> ADP [cytoplasm] + H+ [cytoplasm] + Phosphate [cytoplasm] + 3 4-Aminobutanoate [extracellular]
   MetaNetX MNXR99916

382. Fatty acid transport via diffusion
   Adrenic acid [extracellular] <-> Adrenic acid [cytoplasm]
   MetaNetX MNXR95490

383. Fatty acid electroneutral transport
   Adrenic acid [cytoplasm] + Sodium [cytoplasm] <-> Adrenic acid [extracellular] + Sodium [extracellular]
   MetaNetX MNXR99455

384. L-alanine/L-asparagine Na-dependent exchange (Ala-L in)
   asn-L [cytoplasm] + ala-L [extracellular] + Sodium [extracellular] -> ala-L [cytoplasm] + Sodium [cytoplasm] + asn-L [extracellular]
   MetaNetX MNXR95680

385. L-alanine/glutamine reversible exchange
   gln-L [cytoplasm] + ala-L [extracellular] <-> ala-L [cytoplasm] + gln-L [extracellular]
   MetaNetX MNXR95689

386. L-alanine/glycine reversible exchange
   Glycine [cytoplasm] + ala-L [extracellular] <-> ala-L [cytoplasm] + Glycine [extracellular]
   MetaNetX MNXR95691

387. L alanine reversible transport via proton symport
   ala-L [extracellular] + H+ [extracellular] <-> ala-L [cytoplasm] + H+ [cytoplasm]
   Rhea 29443, 29444; MetaNetX MNXR95704

388. Alanine transport (Na, H coupled)
   H+ [cytoplasm] + ala-L [extracellular] + 2 Sodium [extracellular] <-> ala-L [cytoplasm] + 2 Sodium [cytoplasm] + H+ [extracellular]
   MetaNetX MNXR95705

389. L-alanine/L-asparagine Na-dependent exchange (Asn-L in)
   ala-L [cytoplasm] + asn-L [extracellular] + Sodium [extracellular] -> asn-L [cytoplasm] + Sodium [cytoplasm] + ala-L [extracellular]
   MetaNetX MNXR96052

390. L-alanine/L-cysteine Na-dependent exchange (Ala-L in)
   cys-L [cytoplasm] + ala-L [extracellular] + Sodium [extracellular] -> ala-L [cytoplasm] + Sodium [cytoplasm] + cys-L [extracellular]
   MetaNetX MNXR95683

391. L-alanine/L-cysteine Na-dependent exchange (Cys-L in)
   ala-L [cytoplasm] + cys-L [extracellular] + Sodium [extracellular] -> cys-L [cytoplasm] + Sodium [cytoplasm] + ala-L [extracellular]
   MetaNetX MNXR96987

392. L-alanine/L-glutamine Na-dependent exchange (Ala-L in)
   gln-L [cytoplasm] + ala-L [extracellular] + Sodium [extracellular] -> ala-L [cytoplasm] + Sodium [cytoplasm] + gln-L [extracellular]
   MetaNetX MNXR95688

393. L-alanine/L-glutamine Na-dependent exchange (Gln-L in)
   ala-L [cytoplasm] + gln-L [extracellular] + Sodium [extracellular] -> gln-L [cytoplasm] + Sodium [cytoplasm] + ala-L [extracellular]
   MetaNetX MNXR100246

394. L-alanine/L-serine Na-dependent exchange (Ala-L in)
   ser-L [cytoplasm] + ala-L [extracellular] + Sodium [extracellular] -> ala-L [cytoplasm] + Sodium [cytoplasm] + ser-L [extracellular]
   MetaNetX MNXR95694

395. L-alanine/L-serine Na-dependent exchange (Ser-L in)
   ala-L [cytoplasm] + Sodium [extracellular] + ser-L [extracellular] -> Sodium [cytoplasm] + ser-L [cytoplasm] + ala-L [extracellular]
   MetaNetX MNXR104330

396. L-alanine/L-threonine Na-dependent exchange (Ala-L in)
   thr-L [cytoplasm] + ala-L [extracellular] + Sodium [extracellular] -> ala-L [cytoplasm] + Sodium [cytoplasm] + thr-L [extracellular]
   MetaNetX MNXR95700

397. L-alanine/L-threonine Na-dependent exchange (Thr-L in)
   ala-L [cytoplasm] + Sodium [extracellular] + thr-L [extracellular] -> Sodium [cytoplasm] + thr-L [cytoplasm] + ala-L [extracellular]
   MetaNetX MNXR104835

398. Alanine-Sodium symporter
   ala-L [extracellular] + Sodium [extracellular] -> ala-L [cytoplasm] + Sodium [cytoplasm]
   Rhea 29283, 29284; MetaNetX MNXR95692

399. L-threonine/L-asparagine Na-dependent exchange (Asn-L in)
   thr-L [cytoplasm] + asn-L [extracellular] + Sodium [extracellular] -> asn-L [cytoplasm] + Sodium [cytoplasm] + thr-L [extracellular]
   MetaNetX MNXR96062

400. Asparagine transport (Na, H coupled)
   H+ [cytoplasm] + asn-L [extracellular] + 2 Sodium [extracellular] <-> asn-L [cytoplasm] + 2 Sodium [cytoplasm] + H+ [extracellular]
   MetaNetX MNXR96068

401. L-cysteine/L-asparagine Na-dependent exchange (Cys-L in)
   asn-L [cytoplasm] + cys-L [extracellular] + Sodium [extracellular] -> cys-L [cytoplasm] + Sodium [cytoplasm] + asn-L [extracellular]
   MetaNetX MNXR96989

402. L-cysteine/L-asparagine Na-dependent exchange (Asn-L in)
   cys-L [cytoplasm] + asn-L [extracellular] + Sodium [extracellular] -> asn-L [cytoplasm] + Sodium [cytoplasm] + cys-L [extracellular]
   MetaNetX MNXR96054

403. L-glutamine/L-asparagine Na-dependent exchange (Gln-L in)
   asn-L [cytoplasm] + gln-L [extracellular] + Sodium [extracellular] -> gln-L [cytoplasm] + Sodium [cytoplasm] + asn-L [extracellular]
   MetaNetX MNXR100247

404. L-glutamine/L-asparagine Na-dependent exchange (Asn-L in)
   gln-L [cytoplasm] + asn-L [extracellular] + Sodium [extracellular] -> asn-L [cytoplasm] + Sodium [cytoplasm] + gln-L [extracellular]
   MetaNetX MNXR96055

405. L-serine/L-asparagine Na-dependent exchange (Ser-L in)
   asn-L [cytoplasm] + Sodium [extracellular] + ser-L [extracellular] -> Sodium [cytoplasm] + ser-L [cytoplasm] + asn-L [extracellular]
   MetaNetX MNXR104331

406. L-serine/L-asparagine Na-dependent exchange (Asn-L in)
   ser-L [cytoplasm] + asn-L [extracellular] + Sodium [extracellular] -> asn-L [cytoplasm] + Sodium [cytoplasm] + ser-L [extracellular]
   MetaNetX MNXR96061

407. L-threonine/L-asparagine Na-dependent exchange (Thr-L in)
   asn-L [cytoplasm] + Sodium [extracellular] + thr-L [extracellular] -> Sodium [cytoplasm] + thr-L [cytoplasm] + asn-L [extracellular]
   MetaNetX MNXR104836

408. L-asparagine transport in via sodium symport
   asn-L [extracellular] + Sodium [extracellular] -> asn-L [cytoplasm] + Sodium [cytoplasm]
   MetaNetX MNXR96057

409. L-cysteine/L-threonine Na-dependent exchange (Cys-L in)
   thr-L [cytoplasm] + cys-L [extracellular] + Sodium [extracellular] -> cys-L [cytoplasm] + Sodium [cytoplasm] + thr-L [extracellular]
   MetaNetX MNXR97015

410. L-cysteine/L-glutamine reversible exchanger
   gln-L [cytoplasm] + cys-L [extracellular] <-> cys-L [cytoplasm] + gln-L [extracellular]
   MetaNetX MNXR97000

411. L-cysteine/glycine exchanger
   cys-L [cytoplasm] + Glycine [extracellular] -> Glycine [cytoplasm] + cys-L [extracellular]
   MetaNetX MNXR97001

412. L-cysteine/L-glutamine Na-dependent exchange (Cys-L in)
   gln-L [cytoplasm] + cys-L [extracellular] + Sodium [extracellular] -> cys-L [cytoplasm] + Sodium [cytoplasm] + gln-L [extracellular]
   MetaNetX MNXR96998

413. L-cysteine transport via diffusion (extracellular to cytosol)
   cys-L [extracellular] <-> cys-L [cytoplasm]
   Rhea 29655, 29656; MetaNetX MNXR97029

414. L-cysteine/L-glutamine Na-dependent exchange (Gln-L in)
   cys-L [cytoplasm] + gln-L [extracellular] + Sodium [extracellular] -> gln-L [cytoplasm] + Sodium [cytoplasm] + cys-L [extracellular]
   MetaNetX MNXR100249

415. L-serine/L-cysteine Na-dependent exchange (Cys-L in)
   ser-L [cytoplasm] + cys-L [extracellular] + Sodium [extracellular] -> cys-L [cytoplasm] + Sodium [cytoplasm] + ser-L [extracellular]
   MetaNetX MNXR97009

416. L-serine/L-cysteine Na-dependent exchange (Ser-L in)
   cys-L [cytoplasm] + Sodium [extracellular] + ser-L [extracellular] -> Sodium [cytoplasm] + ser-L [cytoplasm] + cys-L [extracellular]
   MetaNetX MNXR104334

417. L-cysteine reversible transport via sodium symport
   cys-L [extracellular] + Sodium [extracellular] -> cys-L [cytoplasm] + Sodium [cytoplasm]
   MetaNetX MNXR97028

418. L-cysteine/L-threonine Na-dependent exchange (Thr-L in)
   cys-L [cytoplasm] + Sodium [extracellular] + thr-L [extracellular] -> Sodium [cytoplasm] + thr-L [cytoplasm] + cys-L [extracellular]
   MetaNetX MNXR104838

419. L-threonine/L-glutamine Na-dependent exchange (Gln-L in)
   thr-L [cytoplasm] + gln-L [extracellular] + Sodium [extracellular] -> gln-L [cytoplasm] + Sodium [cytoplasm] + thr-L [extracellular]
   MetaNetX MNXR100255

420. L-alanine/glutamine reversible exchange
   gln-L [cytoplasm] + ala-D [extracellular] <-> ala-D [cytoplasm] + gln-L [extracellular]
   MetaNetX MNXR95685

421. D-alanine/glycine reversible exchange
   Glycine [cytoplasm] + ala-D [extracellular] <-> ala-D [cytoplasm] + Glycine [extracellular]
   MetaNetX MNXR95686

422. Glycine reversible transport via proton symport
   Glycine [extracellular] + H+ [extracellular] <-> Glycine [cytoplasm] + H+ [cytoplasm]
   Rhea 28901, 28902; MetaNetX MNXR100368

423. Glycine secretion via secretory vesicle (ATP driven)
   ATP [cytoplasm] + 3 Glycine [cytoplasm] + H2O [cytoplasm] -> ADP [cytoplasm] + H+ [cytoplasm] + Phosphate [cytoplasm] + 3 Glycine [extracellular]
   MetaNetX MNXR100366

424. Glycine transport via sodium symport
   Glycine [extracellular] + Sodium [extracellular] -> Glycine [cytoplasm] + Sodium [cytoplasm]
   MetaNetX MNXR100351

425. D-Serine/Glycine reversible exchange
   Glycine [cytoplasm] + ser-D [extracellular] <-> ser-D [cytoplasm] + Glycine [extracellular]
   MetaNetX MNXR104337

426. L-Serine/Glycine reversible exchange
   Glycine [cytoplasm] + ser-L [extracellular] <-> ser-L [cytoplasm] + Glycine [extracellular]
   MetaNetX MNXR104342

427. L-threonine/glycine reversible exchange
   Glycine [cytoplasm] + thr-L [extracellular] <-> thr-L [cytoplasm] + Glycine [extracellular]
   MetaNetX MNXR104841

428. L-serine/L-threonine Na-dependent exchange (Ser-L in)
   thr-L [cytoplasm] + Sodium [extracellular] + ser-L [extracellular] -> Sodium [cytoplasm] + ser-L [cytoplasm] + thr-L [extracellular]
   MetaNetX MNXR104349

429. L-cystine/glycine exchanger (cystine in)
   ser-L [cytoplasm] + Lcystin [extracellular] -> Lcystin [cytoplasm] + ser-L [extracellular]
   MetaNetX MNXR97020

430. L-serine/L-glutamine Na-dependent exchange (Ser-L in)
   gln-L [cytoplasm] + Sodium [extracellular] + ser-L [extracellular] -> Sodium [cytoplasm] + ser-L [cytoplasm] + gln-L [extracellular]
   MetaNetX MNXR104340

431. L-serine/L-glutamine Na-dependent exchange (Gln-L in)
   ser-L [cytoplasm] + gln-L [extracellular] + Sodium [extracellular] -> gln-L [cytoplasm] + Sodium [cytoplasm] + ser-L [extracellular]
   MetaNetX MNXR100251

432. Glutamine transport (Na, H coupled)
   H+ [cytoplasm] + gln-L [extracellular] + 2 Sodium [extracellular] <-> gln-L [cytoplasm] + 2 Sodium [cytoplasm] + H+ [extracellular]
   MetaNetX MNXR100263

433. D-Serine/Glutamine reversible exchange
   gln-L [cytoplasm] + ser-D [extracellular] <-> ser-D [cytoplasm] + gln-L [extracellular]
   MetaNetX MNXR104336

434. L-glutamine reversible transport via sodium symport
   gln-L [extracellular] + Sodium [extracellular] -> gln-L [cytoplasm] + Sodium [cytoplasm]
   MetaNetX MNXR100261

435. L-Serine/Glutamine reversible exchange
   gln-L [cytoplasm] + ser-L [extracellular] <-> ser-L [cytoplasm] + gln-L [extracellular]
   MetaNetX MNXR104341

436. L-threonine/glycine reversible exchange
   gln-L [cytoplasm] + thr-L [extracellular] <-> thr-L [cytoplasm] + gln-L [extracellular]
   MetaNetX MNXR104840

437. Serine transport (Na, H coupled)
   H+ [cytoplasm] + 2 Sodium [extracellular] + ser-L [extracellular] <-> 2 Sodium [cytoplasm] + ser-L [cytoplasm] + H+ [extracellular]
   MetaNetX MNXR104353

438. L-serine/L-threonine Na-dependent exchange (Thr-L in)
   ser-L [cytoplasm] + Sodium [extracellular] + thr-L [extracellular] -> Sodium [cytoplasm] + thr-L [cytoplasm] + ser-L [extracellular]
   MetaNetX MNXR104847

439. Serine/Lysine Na-dependent exchange (Ser in)
   lys-L [cytoplasm] + Sodium [extracellular] + ser-L [extracellular] -> Sodium [cytoplasm] + ser-L [cytoplasm] + lys-L [extracellular]
   MetaNetX MNXR104345

440. L-lysine transport in via sodium symport
   lys-L [extracellular] + Sodium [extracellular] -> lys-L [cytoplasm] + Sodium [cytoplasm]
   MetaNetX MNXR101268

441. Arginine/Lysine exchanger (Arg in)
   lys-L [cytoplasm] + arg-L [extracellular] -> arg-L [cytoplasm] + lys-L [extracellular]
   MetaNetX MNXR95944

442. L-serine via sodium symport
   Sodium [extracellular] + ser-L [extracellular] -> Sodium [cytoplasm] + ser-L [cytoplasm]
   Rhea 29575, 29576; MetaNetX MNXR104346

443. L-threonine/L-glutamine Na-dependent exchange (Thr-L in)
   gln-L [cytoplasm] + Sodium [extracellular] + thr-L [extracellular] -> Sodium [cytoplasm] + thr-L [cytoplasm] + gln-L [extracellular]
   MetaNetX MNXR104839

444. L-threonine  via sodium symport
   Sodium [extracellular] + thr-L [extracellular] -> Sodium [cytoplasm] + thr-L [cytoplasm]
   MetaNetX MNXR104842

445. Fatty acid transport via diffusion
   Arachidonic acid [extracellular] <-> Arachidonic acid [cytoplasm]
   MetaNetX MNXR95918

446. Fatty acid electroneutral transport
   Arachidonic acid [cytoplasm] + Sodium [cytoplasm] <-> Arachidonic acid [extracellular] + Sodium [extracellular]
   MetaNetX MNXR99454

447. Fatty acid transport via diffusion
   Arachidic acid [extracellular] <-> Arachidic acid [cytoplasm]
   MetaNetX MNXR95921

448. Fatty acid electroneutral transport
   Arachidic acid [cytoplasm] + Sodium [cytoplasm] <-> Arachidic acid [extracellular] + Sodium [extracellular]
   MetaNetX MNXR99453

449. L carnitine reversible transport
   L-Carnitine [extracellular] <-> L-Carnitine [cytoplasm]
   Rhea 34960, 34961; MetaNetX MNXR96906

450. L-carnitine outward transport (H+ antiport)
   L-Carnitine [cytoplasm] + H+ [extracellular] -> H+ [cytoplasm] + L-Carnitine [extracellular]
   MetaNetX MNXR96910

451. L-carnitine inward transport by Na+ symport
   L-Carnitine [extracellular] + Sodium [extracellular] -> L-Carnitine [cytoplasm] + Sodium [cytoplasm]
   MetaNetX MNXR96911

452. Fatty acid transport via diffusion
   Cervonic acid, C22:6 n-3 [extracellular] <-> Cervonic acid, C22:6 n-3 [cytoplasm]
   MetaNetX MNXR96919

453. Fatty acid electroneutral transport
   Cervonic acid, C22:6 n-3 [cytoplasm] + Sodium [cytoplasm] <-> Cervonic acid, C22:6 n-3 [extracellular] + Sodium [extracellular]
   MetaNetX MNXR99456

454. Dopamine secretion via secretory vesicle (ATP driven)
   2 ATP [cytoplasm] + 3 Dopamine [cytoplasm] + 2 H2O [cytoplasm] -> 2 ADP [cytoplasm] + 2 H+ [cytoplasm] + 2 Phosphate [cytoplasm] + 3 Dopamine [extracellular]
   MetaNetX MNXR97756

455. Dopamine uniport
   Dopamine [extracellular] <-> Dopamine [cytoplasm]
   MetaNetX MNXR97758

456. Fatty acid electroneutral transport
   Hexadecanoate (n-C16:0) [cytoplasm] + Sodium [cytoplasm] <-> Hexadecanoate (n-C16:0) [extracellular] + Sodium [extracellular]
   MetaNetX MNXR99450

457. HDCAtr
   Hexadecanoate (n-C16:0) [extracellular] <-> Hexadecanoate (n-C16:0) [cytoplasm]

458. Fatty acid electroneutral transport
   Sodium [cytoplasm] + Octadecenoate (n-C18:1) [cytoplasm] <-> Sodium [extracellular] + Octadecenoate (n-C18:1) [extracellular]
   MetaNetX MNXR99451

459. OCDCEAtr
   Octadecenoate (n-C18:1) [extracellular] <-> Octadecenoate (n-C18:1) [cytoplasm]

460. Fatty acid electroneutral transport
   Sodium [cytoplasm] + Octadecanoate (n-C18:0) [cytoplasm] <-> Sodium [extracellular] + Octadecanoate (n-C18:0) [extracellular]
   MetaNetX MNXR99452

461. OCDCAtr
   Octadecanoate (n-C18:0) [extracellular] <-> Octadecanoate (n-C18:0) [cytoplasm]

462. Fatty acid electroneutral transport
   Lignoceric acid [cytoplasm] + Sodium [cytoplasm] <-> Lignoceric acid [extracellular] + Sodium [extracellular]
   MetaNetX MNXR99457

463. Fatty acid transport via diffusion
   Lignoceric acid [extracellular] <-> Lignoceric acid [cytoplasm]
   MetaNetX MNXR101065

464. Fatty acid electroneutral transport
   Sodium [cytoplasm] + Nervonic acid [cytoplasm] <-> Sodium [extracellular] + Nervonic acid [extracellular]
   MetaNetX MNXR99458

465. Fatty acid transport via diffusion
   Nervonic acid [extracellular] <-> Nervonic acid [cytoplasm]
   MetaNetX MNXR102024

466. Histamine secretion via secretory vesicle (ATP driven)
   2 ATP [cytoplasm] + 2 H2O [cytoplasm] + 3 Histamine extracellular [cytoplasm] -> 2 ADP [cytoplasm] + 2 H+ [cytoplasm] + 2 Phosphate [cytoplasm] + 3 Histamine extracellular [extracellular]
   MetaNetX MNXR100640

467. Histamine uniport
   Histamine extracellular [extracellular] <-> Histamine extracellular [cytoplasm]
   MetaNetX MNXR100641

468. L-leucine transport in via sodium symport
   leu-L [extracellular] + Sodium [extracellular] -> leu-L [cytoplasm] + Sodium [cytoplasm]
   Rhea 29263, 29264; MetaNetX MNXR101056

469. L-leucine transport via diffusion
   leu-L [extracellular] <-> leu-L [cytoplasm]
   MetaNetX MNXR101057

470. Methionine/Leucine exchange (Met in)
   leu-L [cytoplasm] + met-L [extracellular] -> met-L [cytoplasm] + leu-L [extracellular]
   MetaNetX MNXR101477

471. Noradrenaline secretion via secretory vesicle (ATP driven)
   2 ATP [cytoplasm] + 2 H2O [cytoplasm] + 3 Norepinephrine [cytoplasm] -> 2 ADP [cytoplasm] + 2 H+ [cytoplasm] + 2 Phosphate [cytoplasm] + 3 Norepinephrine [extracellular]
   MetaNetX MNXR102017

472. Norepinephrine uniport
   Norepinephrine [extracellular] <-> Norepinephrine [cytoplasm]
   MetaNetX MNXR102019

473. Vitamin D3 release
   Calciol; (+)-Vitamin D3 [cytoplasm] -> Calciol; (+)-Vitamin D3 [extracellular]
   MetaNetX MNXR105203

474. Vitamin D3 uptake
   Calciol; (+)-Vitamin D3 [extracellular] -> Calciol; (+)-Vitamin D3 [cytoplasm]
   MetaNetX MNXR105203